One subsystem of 41202.12 (emmamglass/ProbioticsAndWomensHealth), a genome-scale metabolic model of Ewingella americana: 10 reactions and 17 genes.
The model file names no subsystems; reactions are grouped by the subsystem or pathway that their identifiers have in BiGG, VMH, KEGG or MetaCyc, so a group may be only a fragment of its pathway.
Identifiers like boz:DBV39_08730 are KEGG genes, often of other species, which seem to stand in for this genome's matching genes.

- Butyryl-CoA + FAD <-> Crotonyl-CoA + FADH2 in the cytosol. Butanoyl-CoA:oxygen 2-oxidoreductase (EC 1.3.3.6, 1.3.8.1, 1.3.99.-), encoded by boz:DBV39_08730 or rue:DT065_03685 or eame:GXP68_16145.
- H2O + Crotonyl-CoA <-> (S)-3-Hydroxybutyryl-CoA in the cytosol. Probable Enoyl-Coa Hydratase/Isomerase (EC 4.2.1.-, 4.2.1.17, 4.2.1.55), encoded by dex:HWD60_13890 or fsi:Flexsi_0403 or eame:GXP68_06425 or eame:GXP68_19900.
- (S)-3-Hydroxybutyryl-CoA <-> (R)-3-Hydroxybutanoyl-CoA in the cytosol. (S)-3-Hydroxybutanoyl-CoA 3-epimerase (EC 5.1.2.3), encoded by eame:GXP68_06425 or eame:GXP68_19900.
- NAD + (S)-3-Hydroxybutyryl-CoA <-> Acetoacetyl-CoA + NADH + H+ in the cytosol. Long-Chain-3-Hydroxyacyl-Coa Dehydrogenase (EC 1.1.1.211, 1.1.1.35), encoded by eame:GXP68_06425 or eame:GXP68_19900.
- (2E)-Dodecenoyl-CoA + FADH2 -> Lauroyl-CoA + FAD in the cytosol. Lauroyl-CoA:(acceptor) 2,3-oxidoreductase (EC 1.3.3.6, 1.3.99.-, 1.3.99.13), encoded by boz:DBV39_08730 or rue:DT065_03685 or eame:GXP68_16145.
- (2E)-Octenoyl-CoA + FADH2 -> Octanoyl-CoA + FAD in the cytosol. Octanoyl-CoA:oxygen 2-oxidoreductase (EC 1.3.3.6, 1.3.99.-, 1.3.99.13), encoded by boz:DBV39_08730 or rue:DT065_03685 or eame:GXP68_16145.
- (2E)-Decenoyl-CoA + FADH2 -> Decanoyl-CoA + FAD in the cytosol. Decanoyl-CoA:(acceptor) 2,3-oxidoreductase (EC 1.3.3.6, 1.3.99.-, 1.3.99.13), encoded by boz:DBV39_08730 or rue:DT065_03685 or eame:GXP68_16145.
- 1-Alcohol + NAD <-> NADH + H+ + RCHO in the cytosol. primary_alcohol:NAD+ oxidoreductase (EC 1.1.1.1, 1.1.1.71), encoded by eame:GXP68_13975 or btn:BTF1_14775 or reh:H16_B1699 or bui:AX768_20305 or atu:Atu5240 or rox:BV494_03630 or bxe:Bxe_C1266.
- H2O + NAD + RCHO <-> Fatty acid + NADH + 2 H+ in the cytosol. Aldehyde:NAD+ oxidoreductase (EC 1.2.1.3, 1.2.1.5), encoded by eame:GXP68_16080 or sld:T261_0279 or eame:GXP68_01935.
- cis,cis-3,6-Dodecadienoyl-CoA <-> trans,cis-Lauro-2,6-dienoyl-CoA in the cytosol. cis,cis-3,6-Dodecadienoyl-CoA delta3-cis-delta2-trans-isomerase (EC 5.3.3.8), encoded by eame:GXP68_19900.

Genes: boz:DBV39_08730, rue:DT065_03685, eame:GXP68_16145, dex:HWD60_13890, fsi:Flexsi_0403, eame:GXP68_06425, eame:GXP68_19900, eame:GXP68_13975, btn:BTF1_14775, reh:H16_B1699, bui:AX768_20305, atu:Atu5240, rox:BV494_03630, bxe:Bxe_C1266, eame:GXP68_16080, sld:T261_0279, eame:GXP68_01935

Subsystem: Fatty Acid Degradation